Fatty acid degradation (mitochondrial) in Rhodotorula toruloides NP11 (part 3 of 3)
Subsystem of Rhodosporidium toruloides-GEM_v1.3.0 (SysBioChalmers/MESBcourse), a genome-scale metabolic model of Rhodotorula toruloides NP11. It holds 335 reactions and 18 genes.
The model file names no subsystems; reactions are grouped by the subsystem or pathway that their identifiers have in BiGG, VMH, KEGG or MetaCyc, so a group may be only a fragment of its pathway.

reaction | equation | compartment | EC | gene rule | PMID
t_0065_EXP_1: acyl-CoA oxidase (decanoyl-CoA) | decanoyl-CoA [mitochondrion] + 10.6251 prot_M7XPW4 [cytoplasm] + FAD [mitochondrion] → trans-dec-2-enoyl-CoA [mitochondrion] + FADH2 [mitochondrion] | several | 1.3.3.6 | RHTO_00397 | -
t_0029_EXP_1: 2-enoyl-CoA hydratase (3-hydroxydecanoyl-CoA) | trans-dec-2-enoyl-CoA [mitochondrion] + 0.00779874 prot_M7XA05 [cytoplasm] + H2O [mitochondrion] → (R)-3-hydroxydecanoyl-CoA [mitochondrion] | several | 4.2.1.119 | RHTO_02517 | -
t_0029_REV_EXP_1: 2-enoyl-CoA hydratase (3-hydroxydecanoyl-CoA) (reversible) | (R)-3-hydroxydecanoyl-CoA [mitochondrion] + 0.00779874 prot_M7XA05 [cytoplasm] → trans-dec-2-enoyl-CoA [mitochondrion] + H2O [mitochondrion] | several | 4.2.1.119 | RHTO_02517 | -
t_0029_EXP_2: 2-enoyl-CoA hydratase (3-hydroxydecanoyl-CoA) | trans-dec-2-enoyl-CoA [mitochondrion] + 0.00770934 prot_M7X774 [cytoplasm] + H2O [mitochondrion] → (R)-3-hydroxydecanoyl-CoA [mitochondrion] | several | 4.2.1.119 | RHTO_04298 | -
t_0029_REV_EXP_2: 2-enoyl-CoA hydratase (3-hydroxydecanoyl-CoA) (reversible) | (R)-3-hydroxydecanoyl-CoA [mitochondrion] + 0.00770934 prot_M7X774 [cytoplasm] → trans-dec-2-enoyl-CoA [mitochondrion] + H2O [mitochondrion] | several | 4.2.1.119 | RHTO_04298 | -
t_0029_EXP_3: 2-enoyl-CoA hydratase (3-hydroxydecanoyl-CoA) | trans-dec-2-enoyl-CoA [mitochondrion] + 0.00778662 prot_M7WMF3 [cytoplasm] + H2O [mitochondrion] → (R)-3-hydroxydecanoyl-CoA [mitochondrion] | several | 4.2.1.119 | RHTO_05407 | -
t_0029_REV_EXP_3: 2-enoyl-CoA hydratase (3-hydroxydecanoyl-CoA) (reversible) | (R)-3-hydroxydecanoyl-CoA [mitochondrion] + 0.00778662 prot_M7WMF3 [cytoplasm] → trans-dec-2-enoyl-CoA [mitochondrion] + H2O [mitochondrion] | several | 4.2.1.119 | RHTO_05407 | -
t_0065_REV_EXP_1: acyl-CoA oxidase (decanoyl-CoA) (reversible) | trans-dec-2-enoyl-CoA [mitochondrion] + 0.208415 prot_M7XPW4 [cytoplasm] + FADH2 [mitochondrion] → decanoyl-CoA [mitochondrion] + FAD [mitochondrion] | several | 1.3.3.6 | RHTO_00397 | -
t_0065_EXP_2: acyl-CoA oxidase (decanoyl-CoA) | decanoyl-CoA [mitochondrion] + 8.70606 prot_M7WUJ6 [cytoplasm] + FAD [mitochondrion] → trans-dec-2-enoyl-CoA [mitochondrion] + FADH2 [mitochondrion] | several | 1.3.3.6 | RHTO_01625 | -
t_0065_REV_EXP_2: acyl-CoA oxidase (decanoyl-CoA) (reversible) | trans-dec-2-enoyl-CoA [mitochondrion] + 0.170773 prot_M7WUJ6 [cytoplasm] + FADH2 [mitochondrion] → decanoyl-CoA [mitochondrion] + FAD [mitochondrion] | several | 1.3.3.6 | RHTO_01625 | -
t_0065_EXP_3: acyl-CoA oxidase (decanoyl-CoA) | decanoyl-CoA [mitochondrion] + 2.76991 prot_M7XJM1 [cytoplasm] + FAD [mitochondrion] → trans-dec-2-enoyl-CoA [mitochondrion] + FADH2 [mitochondrion] | several | 1.3.3.6 | RHTO_03594 | -
t_0065_REV_EXP_3: acyl-CoA oxidase (decanoyl-CoA) (reversible) | trans-dec-2-enoyl-CoA [mitochondrion] + 2.76991 prot_M7XJM1 [cytoplasm] + FADH2 [mitochondrion] → decanoyl-CoA [mitochondrion] + FAD [mitochondrion] | several | 1.3.3.6 | RHTO_03594 | -
t_0065_EXP_4: acyl-CoA oxidase (decanoyl-CoA) | decanoyl-CoA [mitochondrion] + 11.9067 prot_M7X256 [cytoplasm] + FAD [mitochondrion] → trans-dec-2-enoyl-CoA [mitochondrion] + FADH2 [mitochondrion] | several | 1.3.3.6 | RHTO_04579 | -
t_0065_REV_EXP_4: acyl-CoA oxidase (decanoyl-CoA) (reversible) | trans-dec-2-enoyl-CoA [mitochondrion] + 0.233554 prot_M7X256 [cytoplasm] + FADH2 [mitochondrion] → decanoyl-CoA [mitochondrion] + FAD [mitochondrion] | several | 1.3.3.6 | RHTO_04579 | -
t_0065_EXP_5: acyl-CoA oxidase (decanoyl-CoA) | decanoyl-CoA [mitochondrion] + 8.14524 prot_M7X3A8 [cytoplasm] + FAD [mitochondrion] → trans-dec-2-enoyl-CoA [mitochondrion] + FADH2 [mitochondrion] | several | 1.3.3.6 | RHTO_04971 | -
t_0065_REV_EXP_5: acyl-CoA oxidase (decanoyl-CoA) (reversible) | trans-dec-2-enoyl-CoA [mitochondrion] + 0.159772 prot_M7X3A8 [cytoplasm] + FADH2 [mitochondrion] → decanoyl-CoA [mitochondrion] + FAD [mitochondrion] | several | 1.3.3.6 | RHTO_04971 | -
t_0065_EXP_6: acyl-CoA oxidase (decanoyl-CoA) | decanoyl-CoA [mitochondrion] + 10.8112 prot_M7WL19 [cytoplasm] + FAD [mitochondrion] → trans-dec-2-enoyl-CoA [mitochondrion] + FADH2 [mitochondrion] | several | 1.3.3.6 | RHTO_05797 | -
t_0065_REV_EXP_6: acyl-CoA oxidase (decanoyl-CoA) (reversible) | trans-dec-2-enoyl-CoA [mitochondrion] + 0.212066 prot_M7WL19 [cytoplasm] + FADH2 [mitochondrion] → decanoyl-CoA [mitochondrion] + FAD [mitochondrion] | several | 1.3.3.6 | RHTO_05797 | -
t_0065_EXP_7: acyl-CoA oxidase (decanoyl-CoA) | decanoyl-CoA [mitochondrion] + 10.531 prot_M7X450 [cytoplasm] + FAD [mitochondrion] → trans-dec-2-enoyl-CoA [mitochondrion] + FADH2 [mitochondrion] | several | 1.3.3.6 | RHTO_05970 | -
t_0065_REV_EXP_7: acyl-CoA oxidase (decanoyl-CoA) (reversible) | trans-dec-2-enoyl-CoA [mitochondrion] + 0.206571 prot_M7X450 [cytoplasm] + FADH2 [mitochondrion] → decanoyl-CoA [mitochondrion] + FAD [mitochondrion] | several | 1.3.3.6 | RHTO_05970 | -
t_0065_EXP_8: acyl-CoA oxidase (decanoyl-CoA) | decanoyl-CoA [mitochondrion] + 9.26943 prot_M7XIH3 [cytoplasm] + FAD [mitochondrion] → trans-dec-2-enoyl-CoA [mitochondrion] + FADH2 [mitochondrion] | several | 1.3.3.6 | RHTO_06738 | -
t_0065_REV_EXP_8: acyl-CoA oxidase (decanoyl-CoA) (reversible) | trans-dec-2-enoyl-CoA [mitochondrion] + 0.181823 prot_M7XIH3 [cytoplasm] + FADH2 [mitochondrion] → decanoyl-CoA [mitochondrion] + FAD [mitochondrion] | several | 1.3.3.6 | RHTO_06738 | -
t_0041: 3-hydroxyacyl-CoA dehydrogenase (3-oxodecanoyl-CoA) | (R)-3-hydroxydecanoyl-CoA [mitochondrion] + 0.000214829 prot_M7WEV1 [cytoplasm] + NAD [mitochondrion] → 3-oxodecanoyl-CoA [mitochondrion] + H+ [mitochondrion] + NADH [mitochondrion] | several | 1.1.1.35 | RHTO_05520 | -
t_0041_REV: 3-hydroxyacyl-CoA dehydrogenase (3-oxodecanoyl-CoA) (reversible) | 3-oxodecanoyl-CoA [mitochondrion] + 0.0191661 prot_M7WEV1 [cytoplasm] + H+ [mitochondrion] + NADH [mitochondrion] → (R)-3-hydroxydecanoyl-CoA [mitochondrion] + NAD [mitochondrion] | several | 1.1.1.35 | RHTO_05520 | -
t_0053: acetyl-CoA C-acyltransferase (octanoyl-CoA) | 3-oxodecanoyl-CoA [mitochondrion] + 0.783371 prot_M7Y0E0 [cytoplasm] + CoA [mitochondrion] → octanoyl-CoA [mitochondrion] + acetyl-CoA [mitochondrion] | several | 2.3.1.16 | RHTO_00476 | -
t_0053_REV: acetyl-CoA C-acyltransferase (octanoyl-CoA) (reversible) | octanoyl-CoA [mitochondrion] + 8.28135 prot_M7Y0E0 [cytoplasm] + acetyl-CoA [mitochondrion] → 3-oxodecanoyl-CoA [mitochondrion] + CoA [mitochondrion] | several | 2.3.1.16 | RHTO_00476 | -
t_0073_EXP_1: acyl-CoA oxidase (octanoyl-CoA) | octanoyl-CoA [mitochondrion] + 4.68484 prot_M7XPW4 [cytoplasm] + FAD [mitochondrion] → trans-oct-2-enoyl-CoA [mitochondrion] + FADH2 [mitochondrion] | several | 1.3.3.6 | RHTO_00397 | -
t_0037_EXP_1: 2-enoyl-CoA hydratase (3-hydroxyoctanoyl-CoA) | trans-oct-2-enoyl-CoA [mitochondrion] + 0.00779874 prot_M7XA05 [cytoplasm] + H2O [mitochondrion] → (R)-3-hydroxyoctanoyl-CoA [mitochondrion] | several | 4.2.1.119 | RHTO_02517 | -
t_0037_REV_EXP_1: 2-enoyl-CoA hydratase (3-hydroxyoctanoyl-CoA) (reversible) | (R)-3-hydroxyoctanoyl-CoA [mitochondrion] + 0.00779874 prot_M7XA05 [cytoplasm] → trans-oct-2-enoyl-CoA [mitochondrion] + H2O [mitochondrion] | several | 4.2.1.119 | RHTO_02517 | -
t_0037_EXP_2: 2-enoyl-CoA hydratase (3-hydroxyoctanoyl-CoA) | trans-oct-2-enoyl-CoA [mitochondrion] + 0.00770934 prot_M7X774 [cytoplasm] + H2O [mitochondrion] → (R)-3-hydroxyoctanoyl-CoA [mitochondrion] | several | 4.2.1.119 | RHTO_04298 | -
t_0037_REV_EXP_2: 2-enoyl-CoA hydratase (3-hydroxyoctanoyl-CoA) (reversible) | (R)-3-hydroxyoctanoyl-CoA [mitochondrion] + 0.00770934 prot_M7X774 [cytoplasm] → trans-oct-2-enoyl-CoA [mitochondrion] + H2O [mitochondrion] | several | 4.2.1.119 | RHTO_04298 | -
t_0037_EXP_3: 2-enoyl-CoA hydratase (3-hydroxyoctanoyl-CoA) | trans-oct-2-enoyl-CoA [mitochondrion] + 0.00778662 prot_M7WMF3 [cytoplasm] + H2O [mitochondrion] → (R)-3-hydroxyoctanoyl-CoA [mitochondrion] | several | 4.2.1.119 | RHTO_05407 | -
t_0037_REV_EXP_3: 2-enoyl-CoA hydratase (3-hydroxyoctanoyl-CoA) (reversible) | (R)-3-hydroxyoctanoyl-CoA [mitochondrion] + 0.00778662 prot_M7WMF3 [cytoplasm] → trans-oct-2-enoyl-CoA [mitochondrion] + H2O [mitochondrion] | several | 4.2.1.119 | RHTO_05407 | -
t_0073_REV_EXP_1: acyl-CoA oxidase (octanoyl-CoA) (reversible) | trans-oct-2-enoyl-CoA [mitochondrion] + 0.208415 prot_M7XPW4 [cytoplasm] + FADH2 [mitochondrion] → octanoyl-CoA [mitochondrion] + FAD [mitochondrion] | several | 1.3.3.6 | RHTO_00397 | -
t_0073_EXP_2: acyl-CoA oxidase (octanoyl-CoA) | octanoyl-CoA [mitochondrion] + 3.8387 prot_M7WUJ6 [cytoplasm] + FAD [mitochondrion] → trans-oct-2-enoyl-CoA [mitochondrion] + FADH2 [mitochondrion] | several | 1.3.3.6 | RHTO_01625 | -
t_0073_REV_EXP_2: acyl-CoA oxidase (octanoyl-CoA) (reversible) | trans-oct-2-enoyl-CoA [mitochondrion] + 0.170773 prot_M7WUJ6 [cytoplasm] + FADH2 [mitochondrion] → octanoyl-CoA [mitochondrion] + FAD [mitochondrion] | several | 1.3.3.6 | RHTO_01625 | -
t_0073_EXP_3: acyl-CoA oxidase (octanoyl-CoA) | octanoyl-CoA [mitochondrion] + 2.76991 prot_M7XJM1 [cytoplasm] + FAD [mitochondrion] → trans-oct-2-enoyl-CoA [mitochondrion] + FADH2 [mitochondrion] | several | 1.3.3.6 | RHTO_03594 | -
t_0073_REV_EXP_3: acyl-CoA oxidase (octanoyl-CoA) (reversible) | trans-oct-2-enoyl-CoA [mitochondrion] + 2.76991 prot_M7XJM1 [cytoplasm] + FADH2 [mitochondrion] → octanoyl-CoA [mitochondrion] + FAD [mitochondrion] | several | 1.3.3.6 | RHTO_03594 | -
t_0073_EXP_4: acyl-CoA oxidase (octanoyl-CoA) | octanoyl-CoA [mitochondrion] + 5.24992 prot_M7X256 [cytoplasm] + FAD [mitochondrion] → trans-oct-2-enoyl-CoA [mitochondrion] + FADH2 [mitochondrion] | several | 1.3.3.6 | RHTO_04579 | -
t_0073_REV_EXP_4: acyl-CoA oxidase (octanoyl-CoA) (reversible) | trans-oct-2-enoyl-CoA [mitochondrion] + 0.233554 prot_M7X256 [cytoplasm] + FADH2 [mitochondrion] → octanoyl-CoA [mitochondrion] + FAD [mitochondrion] | several | 1.3.3.6 | RHTO_04579 | -
t_0073_EXP_5: acyl-CoA oxidase (octanoyl-CoA) | octanoyl-CoA [mitochondrion] + 3.59142 prot_M7X3A8 [cytoplasm] + FAD [mitochondrion] → trans-oct-2-enoyl-CoA [mitochondrion] + FADH2 [mitochondrion] | several | 1.3.3.6 | RHTO_04971 | -
t_0073_REV_EXP_5: acyl-CoA oxidase (octanoyl-CoA) (reversible) | trans-oct-2-enoyl-CoA [mitochondrion] + 0.159772 prot_M7X3A8 [cytoplasm] + FADH2 [mitochondrion] → octanoyl-CoA [mitochondrion] + FAD [mitochondrion] | several | 1.3.3.6 | RHTO_04971 | -
t_0073_EXP_6: acyl-CoA oxidase (octanoyl-CoA) | octanoyl-CoA [mitochondrion] + 4.76689 prot_M7WL19 [cytoplasm] + FAD [mitochondrion] → trans-oct-2-enoyl-CoA [mitochondrion] + FADH2 [mitochondrion] | several | 1.3.3.6 | RHTO_05797 | -
t_0073_REV_EXP_6: acyl-CoA oxidase (octanoyl-CoA) (reversible) | trans-oct-2-enoyl-CoA [mitochondrion] + 0.212066 prot_M7WL19 [cytoplasm] + FADH2 [mitochondrion] → octanoyl-CoA [mitochondrion] + FAD [mitochondrion] | several | 1.3.3.6 | RHTO_05797 | -
t_0073_EXP_7: acyl-CoA oxidase (octanoyl-CoA) | octanoyl-CoA [mitochondrion] + 4.64337 prot_M7X450 [cytoplasm] + FAD [mitochondrion] → trans-oct-2-enoyl-CoA [mitochondrion] + FADH2 [mitochondrion] | several | 1.3.3.6 | RHTO_05970 | -
t_0073_REV_EXP_7: acyl-CoA oxidase (octanoyl-CoA) (reversible) | trans-oct-2-enoyl-CoA [mitochondrion] + 0.206571 prot_M7X450 [cytoplasm] + FADH2 [mitochondrion] → octanoyl-CoA [mitochondrion] + FAD [mitochondrion] | several | 1.3.3.6 | RHTO_05970 | -
t_0073_EXP_8: acyl-CoA oxidase (octanoyl-CoA) | octanoyl-CoA [mitochondrion] + 4.0871 prot_M7XIH3 [cytoplasm] + FAD [mitochondrion] → trans-oct-2-enoyl-CoA [mitochondrion] + FADH2 [mitochondrion] | several | 1.3.3.6 | RHTO_06738 | -
t_0073_REV_EXP_8: acyl-CoA oxidase (octanoyl-CoA) (reversible) | trans-oct-2-enoyl-CoA [mitochondrion] + 0.181823 prot_M7XIH3 [cytoplasm] + FADH2 [mitochondrion] → octanoyl-CoA [mitochondrion] + FAD [mitochondrion] | several | 1.3.3.6 | RHTO_06738 | -
t_0049: 3-hydroxyacyl-CoA dehydrogenase (3-oxooctanoyl-CoA) | (R)-3-hydroxyoctanoyl-CoA [mitochondrion] + 0.000214829 prot_M7WEV1 [cytoplasm] + NAD [mitochondrion] → 3-oxooctanoyl-CoA [mitochondrion] + H+ [mitochondrion] + NADH [mitochondrion] | several | 1.1.1.35 | RHTO_05520 | -
t_0049_REV: 3-hydroxyacyl-CoA dehydrogenase (3-oxooctanoyl-CoA) (reversible) | 3-oxooctanoyl-CoA [mitochondrion] + 0.0191661 prot_M7WEV1 [cytoplasm] + H+ [mitochondrion] + NADH [mitochondrion] → (R)-3-hydroxyoctanoyl-CoA [mitochondrion] + NAD [mitochondrion] | several | 1.1.1.35 | RHTO_05520 | -
t_0057: acetyl-CoA C-acyltransferase (hexanoyl-CoA) | 3-oxooctanoyl-CoA [mitochondrion] + 0.783371 prot_M7Y0E0 [cytoplasm] + CoA [mitochondrion] → hexanoyl-CoA [mitochondrion] + acetyl-CoA [mitochondrion] | several | 2.3.1.16 | RHTO_00476 | -
t_0057_REV: acetyl-CoA C-acyltransferase (hexanoyl-CoA) (reversible) | hexanoyl-CoA [mitochondrion] + 8.28135 prot_M7Y0E0 [cytoplasm] + acetyl-CoA [mitochondrion] → 3-oxooctanoyl-CoA [mitochondrion] + CoA [mitochondrion] | several | 2.3.1.16 | RHTO_00476 | -
t_0070_EXP_1: acyl-CoA oxidase (hexanoyl-CoA) | hexanoyl-CoA [mitochondrion] + 1.89248 prot_M7XPW4 [cytoplasm] + FAD [mitochondrion] → trans-hex-2-enoyl-CoA [mitochondrion] + FADH2 [mitochondrion] | several | 1.3.3.6 | RHTO_00397 | -
t_0034_EXP_1: 2-enoyl-CoA hydratase (3-hydroxyhexanoyl-CoA) | trans-hex-2-enoyl-CoA [mitochondrion] + 0.00779874 prot_M7XA05 [cytoplasm] + H2O [mitochondrion] → (R)-3-hydroxyhexanoyl-CoA [mitochondrion] | several | 4.2.1.119 | RHTO_02517 | -
t_0034_REV_EXP_1: 2-enoyl-CoA hydratase (3-hydroxyhexanoyl-CoA) (reversible) | (R)-3-hydroxyhexanoyl-CoA [mitochondrion] + 0.00779874 prot_M7XA05 [cytoplasm] → trans-hex-2-enoyl-CoA [mitochondrion] + H2O [mitochondrion] | several | 4.2.1.119 | RHTO_02517 | -
t_0034_EXP_2: 2-enoyl-CoA hydratase (3-hydroxyhexanoyl-CoA) | trans-hex-2-enoyl-CoA [mitochondrion] + 0.00770934 prot_M7X774 [cytoplasm] + H2O [mitochondrion] → (R)-3-hydroxyhexanoyl-CoA [mitochondrion] | several | 4.2.1.119 | RHTO_04298 | -
t_0034_REV_EXP_2: 2-enoyl-CoA hydratase (3-hydroxyhexanoyl-CoA) (reversible) | (R)-3-hydroxyhexanoyl-CoA [mitochondrion] + 0.00770934 prot_M7X774 [cytoplasm] → trans-hex-2-enoyl-CoA [mitochondrion] + H2O [mitochondrion] | several | 4.2.1.119 | RHTO_04298 | -
t_0034_EXP_3: 2-enoyl-CoA hydratase (3-hydroxyhexanoyl-CoA) | trans-hex-2-enoyl-CoA [mitochondrion] + 0.00778662 prot_M7WMF3 [cytoplasm] + H2O [mitochondrion] → (R)-3-hydroxyhexanoyl-CoA [mitochondrion] | several | 4.2.1.119 | RHTO_05407 | -
t_0034_REV_EXP_3: 2-enoyl-CoA hydratase (3-hydroxyhexanoyl-CoA) (reversible) | (R)-3-hydroxyhexanoyl-CoA [mitochondrion] + 0.00778662 prot_M7WMF3 [cytoplasm] → trans-hex-2-enoyl-CoA [mitochondrion] + H2O [mitochondrion] | several | 4.2.1.119 | RHTO_05407 | -
t_0070_REV_EXP_1: acyl-CoA oxidase (hexanoyl-CoA) (reversible) | trans-hex-2-enoyl-CoA [mitochondrion] + 0.208415 prot_M7XPW4 [cytoplasm] + FADH2 [mitochondrion] → hexanoyl-CoA [mitochondrion] + FAD [mitochondrion] | several | 1.3.3.6 | RHTO_00397 | -
t_0070_EXP_2: acyl-CoA oxidase (hexanoyl-CoA) | hexanoyl-CoA [mitochondrion] + 1.55067 prot_M7WUJ6 [cytoplasm] + FAD [mitochondrion] → trans-hex-2-enoyl-CoA [mitochondrion] + FADH2 [mitochondrion] | several | 1.3.3.6 | RHTO_01625 | -
t_0070_REV_EXP_2: acyl-CoA oxidase (hexanoyl-CoA) (reversible) | trans-hex-2-enoyl-CoA [mitochondrion] + 0.170773 prot_M7WUJ6 [cytoplasm] + FADH2 [mitochondrion] → hexanoyl-CoA [mitochondrion] + FAD [mitochondrion] | several | 1.3.3.6 | RHTO_01625 | -
t_0070_EXP_3: acyl-CoA oxidase (hexanoyl-CoA) | hexanoyl-CoA [mitochondrion] + 2.76991 prot_M7XJM1 [cytoplasm] + FAD [mitochondrion] → trans-hex-2-enoyl-CoA [mitochondrion] + FADH2 [mitochondrion] | several | 1.3.3.6 | RHTO_03594 | -
t_0070_REV_EXP_3: acyl-CoA oxidase (hexanoyl-CoA) (reversible) | trans-hex-2-enoyl-CoA [mitochondrion] + 2.76991 prot_M7XJM1 [cytoplasm] + FADH2 [mitochondrion] → hexanoyl-CoA [mitochondrion] + FAD [mitochondrion] | several | 1.3.3.6 | RHTO_03594 | -
t_0070_EXP_4: acyl-CoA oxidase (hexanoyl-CoA) | hexanoyl-CoA [mitochondrion] + 2.12075 prot_M7X256 [cytoplasm] + FAD [mitochondrion] → trans-hex-2-enoyl-CoA [mitochondrion] + FADH2 [mitochondrion] | several | 1.3.3.6 | RHTO_04579 | -
t_0070_REV_EXP_4: acyl-CoA oxidase (hexanoyl-CoA) (reversible) | trans-hex-2-enoyl-CoA [mitochondrion] + 0.233554 prot_M7X256 [cytoplasm] + FADH2 [mitochondrion] → hexanoyl-CoA [mitochondrion] + FAD [mitochondrion] | several | 1.3.3.6 | RHTO_04579 | -
t_0070_EXP_5: acyl-CoA oxidase (hexanoyl-CoA) | hexanoyl-CoA [mitochondrion] + 1.45078 prot_M7X3A8 [cytoplasm] + FAD [mitochondrion] → trans-hex-2-enoyl-CoA [mitochondrion] + FADH2 [mitochondrion] | several | 1.3.3.6 | RHTO_04971 | -
t_0070_REV_EXP_5: acyl-CoA oxidase (hexanoyl-CoA) (reversible) | trans-hex-2-enoyl-CoA [mitochondrion] + 0.159772 prot_M7X3A8 [cytoplasm] + FADH2 [mitochondrion] → hexanoyl-CoA [mitochondrion] + FAD [mitochondrion] | several | 1.3.3.6 | RHTO_04971 | -
t_0070_EXP_6: acyl-CoA oxidase (hexanoyl-CoA) | hexanoyl-CoA [mitochondrion] + 1.92562 prot_M7WL19 [cytoplasm] + FAD [mitochondrion] → trans-hex-2-enoyl-CoA [mitochondrion] + FADH2 [mitochondrion] | several | 1.3.3.6 | RHTO_05797 | -
t_0070_REV_EXP_6: acyl-CoA oxidase (hexanoyl-CoA) (reversible) | trans-hex-2-enoyl-CoA [mitochondrion] + 0.212066 prot_M7WL19 [cytoplasm] + FADH2 [mitochondrion] → hexanoyl-CoA [mitochondrion] + FAD [mitochondrion] | several | 1.3.3.6 | RHTO_05797 | -
t_0070_EXP_7: acyl-CoA oxidase (hexanoyl-CoA) | hexanoyl-CoA [mitochondrion] + 1.87573 prot_M7X450 [cytoplasm] + FAD [mitochondrion] → trans-hex-2-enoyl-CoA [mitochondrion] + FADH2 [mitochondrion] | several | 1.3.3.6 | RHTO_05970 | -
t_0070_REV_EXP_7: acyl-CoA oxidase (hexanoyl-CoA) (reversible) | trans-hex-2-enoyl-CoA [mitochondrion] + 0.206571 prot_M7X450 [cytoplasm] + FADH2 [mitochondrion] → hexanoyl-CoA [mitochondrion] + FAD [mitochondrion] | several | 1.3.3.6 | RHTO_05970 | -
t_0070_EXP_8: acyl-CoA oxidase (hexanoyl-CoA) | hexanoyl-CoA [mitochondrion] + 1.65102 prot_M7XIH3 [cytoplasm] + FAD [mitochondrion] → trans-hex-2-enoyl-CoA [mitochondrion] + FADH2 [mitochondrion] | several | 1.3.3.6 | RHTO_06738 | -
t_0070_REV_EXP_8: acyl-CoA oxidase (hexanoyl-CoA) (reversible) | trans-hex-2-enoyl-CoA [mitochondrion] + 0.181823 prot_M7XIH3 [cytoplasm] + FADH2 [mitochondrion] → hexanoyl-CoA [mitochondrion] + FAD [mitochondrion] | several | 1.3.3.6 | RHTO_06738 | -
t_0046: 3-hydroxyacyl-CoA dehydrogenase (3-oxohexanoyl-CoA) | (R)-3-hydroxyhexanoyl-CoA [mitochondrion] + 0.000214829 prot_M7WEV1 [cytoplasm] + NAD [mitochondrion] → 3-oxohexanoyl-CoA [mitochondrion] + H+ [mitochondrion] + NADH [mitochondrion] | several | 1.1.1.35 | RHTO_05520 | -
t_0046_REV: 3-hydroxyacyl-CoA dehydrogenase (3-oxohexanoyl-CoA) (reversible) | 3-oxohexanoyl-CoA [mitochondrion] + 0.0191661 prot_M7WEV1 [cytoplasm] + H+ [mitochondrion] + NADH [mitochondrion] → (R)-3-hydroxyhexanoyl-CoA [mitochondrion] + NAD [mitochondrion] | several | 1.1.1.35 | RHTO_05520 | -
t_0054: acetyl-CoA C-acyltransferase (butanoyl-CoA) | 3-oxohexanoyl-CoA [mitochondrion] + 0.783371 prot_M7Y0E0 [cytoplasm] + CoA [mitochondrion] → butanoyl-CoA [mitochondrion] + acetyl-CoA [mitochondrion] | several | 2.3.1.16 | RHTO_00476 | -
t_0054_REV: acetyl-CoA C-acyltransferase (butanoyl-CoA) (reversible) | butanoyl-CoA [mitochondrion] + 8.28135 prot_M7Y0E0 [cytoplasm] + acetyl-CoA [mitochondrion] → 3-oxohexanoyl-CoA [mitochondrion] + CoA [mitochondrion] | several | 2.3.1.16 | RHTO_00476 | -
t_0064_EXP_1: acyl-CoA oxidase (butanoyl-CoA) | butanoyl-CoA [mitochondrion] + 0.208415 prot_M7XPW4 [cytoplasm] + FAD [mitochondrion] → trans-but-2-enoyl-CoA [mitochondrion] + FADH2 [mitochondrion] | several | 1.3.3.6 | RHTO_00397 | -
t_0028_EXP_1: 2-enoyl-CoA hydratase (3-hydroxybutanoyl-CoA) | trans-but-2-enoyl-CoA [mitochondrion] + 0.00779874 prot_M7XA05 [cytoplasm] + H2O [mitochondrion] → (R)-3-hydroxybutanoyl-CoA [mitochondrion] | several | 4.2.1.119 | RHTO_02517 | -
t_0028_REV_EXP_1: 2-enoyl-CoA hydratase (3-hydroxybutanoyl-CoA) (reversible) | (R)-3-hydroxybutanoyl-CoA [mitochondrion] + 0.00779874 prot_M7XA05 [cytoplasm] → trans-but-2-enoyl-CoA [mitochondrion] + H2O [mitochondrion] | several | 4.2.1.119 | RHTO_02517 | -
t_0028_EXP_2: 2-enoyl-CoA hydratase (3-hydroxybutanoyl-CoA) | trans-but-2-enoyl-CoA [mitochondrion] + 0.00770934 prot_M7X774 [cytoplasm] + H2O [mitochondrion] → (R)-3-hydroxybutanoyl-CoA [mitochondrion] | several | 4.2.1.119 | RHTO_04298 | -
t_0028_REV_EXP_2: 2-enoyl-CoA hydratase (3-hydroxybutanoyl-CoA) (reversible) | (R)-3-hydroxybutanoyl-CoA [mitochondrion] + 0.00770934 prot_M7X774 [cytoplasm] → trans-but-2-enoyl-CoA [mitochondrion] + H2O [mitochondrion] | several | 4.2.1.119 | RHTO_04298 | -
t_0028_EXP_3: 2-enoyl-CoA hydratase (3-hydroxybutanoyl-CoA) | trans-but-2-enoyl-CoA [mitochondrion] + 0.00778662 prot_M7WMF3 [cytoplasm] + H2O [mitochondrion] → (R)-3-hydroxybutanoyl-CoA [mitochondrion] | several | 4.2.1.119 | RHTO_05407 | -
t_0028_REV_EXP_3: 2-enoyl-CoA hydratase (3-hydroxybutanoyl-CoA) (reversible) | (R)-3-hydroxybutanoyl-CoA [mitochondrion] + 0.00778662 prot_M7WMF3 [cytoplasm] → trans-but-2-enoyl-CoA [mitochondrion] + H2O [mitochondrion] | several | 4.2.1.119 | RHTO_05407 | -
t_0064_REV_EXP_1: acyl-CoA oxidase (butanoyl-CoA) (reversible) | trans-but-2-enoyl-CoA [mitochondrion] + 0.208415 prot_M7XPW4 [cytoplasm] + FADH2 [mitochondrion] → butanoyl-CoA [mitochondrion] + FAD [mitochondrion] | several | 1.3.3.6 | RHTO_00397 | -
t_0064_EXP_2: acyl-CoA oxidase (butanoyl-CoA) | butanoyl-CoA [mitochondrion] + 0.170773 prot_M7WUJ6 [cytoplasm] + FAD [mitochondrion] → trans-but-2-enoyl-CoA [mitochondrion] + FADH2 [mitochondrion] | several | 1.3.3.6 | RHTO_01625 | -
t_0064_REV_EXP_2: acyl-CoA oxidase (butanoyl-CoA) (reversible) | trans-but-2-enoyl-CoA [mitochondrion] + 0.170773 prot_M7WUJ6 [cytoplasm] + FADH2 [mitochondrion] → butanoyl-CoA [mitochondrion] + FAD [mitochondrion] | several | 1.3.3.6 | RHTO_01625 | -
t_0064_EXP_3: acyl-CoA oxidase (butanoyl-CoA) | butanoyl-CoA [mitochondrion] + 2.76991 prot_M7XJM1 [cytoplasm] + FAD [mitochondrion] → trans-but-2-enoyl-CoA [mitochondrion] + FADH2 [mitochondrion] | several | 1.3.3.6 | RHTO_03594 | -
t_0064_REV_EXP_3: acyl-CoA oxidase (butanoyl-CoA) (reversible) | trans-but-2-enoyl-CoA [mitochondrion] + 2.76991 prot_M7XJM1 [cytoplasm] + FADH2 [mitochondrion] → butanoyl-CoA [mitochondrion] + FAD [mitochondrion] | several | 1.3.3.6 | RHTO_03594 | -
t_0064_EXP_4: acyl-CoA oxidase (butanoyl-CoA) | butanoyl-CoA [mitochondrion] + 0.233554 prot_M7X256 [cytoplasm] + FAD [mitochondrion] → trans-but-2-enoyl-CoA [mitochondrion] + FADH2 [mitochondrion] | several | 1.3.3.6 | RHTO_04579 | -
t_0064_REV_EXP_4: acyl-CoA oxidase (butanoyl-CoA) (reversible) | trans-but-2-enoyl-CoA [mitochondrion] + 0.233554 prot_M7X256 [cytoplasm] + FADH2 [mitochondrion] → butanoyl-CoA [mitochondrion] + FAD [mitochondrion] | several | 1.3.3.6 | RHTO_04579 | -
t_0064_EXP_5: acyl-CoA oxidase (butanoyl-CoA) | butanoyl-CoA [mitochondrion] + 0.159772 prot_M7X3A8 [cytoplasm] + FAD [mitochondrion] → trans-but-2-enoyl-CoA [mitochondrion] + FADH2 [mitochondrion] | several | 1.3.3.6 | RHTO_04971 | -
t_0064_REV_EXP_5: acyl-CoA oxidase (butanoyl-CoA) (reversible) | trans-but-2-enoyl-CoA [mitochondrion] + 0.159772 prot_M7X3A8 [cytoplasm] + FADH2 [mitochondrion] → butanoyl-CoA [mitochondrion] + FAD [mitochondrion] | several | 1.3.3.6 | RHTO_04971 | -
t_0064_EXP_6: acyl-CoA oxidase (butanoyl-CoA) | butanoyl-CoA [mitochondrion] + 0.212066 prot_M7WL19 [cytoplasm] + FAD [mitochondrion] → trans-but-2-enoyl-CoA [mitochondrion] + FADH2 [mitochondrion] | several | 1.3.3.6 | RHTO_05797 | -
t_0064_REV_EXP_6: acyl-CoA oxidase (butanoyl-CoA) (reversible) | trans-but-2-enoyl-CoA [mitochondrion] + 0.212066 prot_M7WL19 [cytoplasm] + FADH2 [mitochondrion] → butanoyl-CoA [mitochondrion] + FAD [mitochondrion] | several | 1.3.3.6 | RHTO_05797 | -
t_0064_EXP_7: acyl-CoA oxidase (butanoyl-CoA) | butanoyl-CoA [mitochondrion] + 0.206571 prot_M7X450 [cytoplasm] + FAD [mitochondrion] → trans-but-2-enoyl-CoA [mitochondrion] + FADH2 [mitochondrion] | several | 1.3.3.6 | RHTO_05970 | -
t_0064_REV_EXP_7: acyl-CoA oxidase (butanoyl-CoA) (reversible) | trans-but-2-enoyl-CoA [mitochondrion] + 0.206571 prot_M7X450 [cytoplasm] + FADH2 [mitochondrion] → butanoyl-CoA [mitochondrion] + FAD [mitochondrion] | several | 1.3.3.6 | RHTO_05970 | -
t_0064_EXP_8: acyl-CoA oxidase (butanoyl-CoA) | butanoyl-CoA [mitochondrion] + 0.181823 prot_M7XIH3 [cytoplasm] + FAD [mitochondrion] → trans-but-2-enoyl-CoA [mitochondrion] + FADH2 [mitochondrion] | several | 1.3.3.6 | RHTO_06738 | -
t_0064_REV_EXP_8: acyl-CoA oxidase (butanoyl-CoA) (reversible) | trans-but-2-enoyl-CoA [mitochondrion] + 0.181823 prot_M7XIH3 [cytoplasm] + FADH2 [mitochondrion] → butanoyl-CoA [mitochondrion] + FAD [mitochondrion] | several | 1.3.3.6 | RHTO_06738 | -
t_0040: 3-hydroxyacyl-CoA dehydrogenase (3-oxobutanoyl-CoA) | (R)-3-hydroxybutanoyl-CoA [mitochondrion] + 0.000214829 prot_M7WEV1 [cytoplasm] + NAD [mitochondrion] → acetoacetyl-CoA [mitochondrion] + H+ [mitochondrion] + NADH [mitochondrion] | several | 1.1.1.35 | RHTO_05520 | -
t_0040_REV: 3-hydroxyacyl-CoA dehydrogenase (3-oxobutanoyl-CoA) (reversible) | 0.000214829 prot_M7WEV1 [cytoplasm] + acetoacetyl-CoA [mitochondrion] + H+ [mitochondrion] + NADH [mitochondrion] → (R)-3-hydroxybutanoyl-CoA [mitochondrion] + NAD [mitochondrion] | several | 1.1.1.35 | RHTO_05520 | -
t_0052: acetyl-CoA C-acyltransferase (acetyl-CoA) | 0.783371 prot_M7Y0E0 [cytoplasm] + acetoacetyl-CoA [mitochondrion] + CoA [mitochondrion] → 2 acetyl-CoA [mitochondrion] | several | 2.3.1.16 | RHTO_00476 | -
t_0010: cytoplasmatic carnitine acyltransferase (C18:0) | 0.237195 prot_M7WLQ0 + (R)-carnitine + stearoyl-CoA → O-stearoylcarnitine + CoA | cytoplasm | 2.3.1.7 | RHTO_01903 | -
t_0011: cytoplasmatic carnitine acyltransferase (C20:0) | 0.237195 prot_M7WLQ0 + (R)-carnitine + icosanoyl-CoA → O-icosanoylcarnitine + CoA | cytoplasm | 2.3.1.7 | RHTO_01903 | -
t_0012: cytoplasmatic carnitine acyltransferase (C22:0) | 0.237195 prot_M7WLQ0 + (R)-carnitine + docosanoyl-CoA → O-docosanoylcarnitine + CoA | cytoplasm | 2.3.1.7 | RHTO_01903 | -
t_0013: cytoplasmatic carnitine acyltransferase (C24:0) | 0.237195 prot_M7WLQ0 + (R)-carnitine + tetracosanoyl-CoA → O-tetracosanoylcarnitine + CoA | cytoplasm | 2.3.1.7 | RHTO_01903 | -
t_0014: cytoplasmatic carnitine acyltransferase (C26:0) | 0.237195 prot_M7WLQ0 + (R)-carnitine + hexacosanoyl-CoA → O-hexacosanoylcarnitine + CoA | cytoplasm | 2.3.1.7 | RHTO_01903 | -
t_0025: mitochondrial carnitine acyltransferase (C24:0) | O-tetracosanoylcarnitine [mitochondrion] + 0.211239 prot_M7WWV0 [cytoplasm] + 0.223383 prot_M7WYG5 [cytoplasm] + 0.21988 prot_M7XD32 [cytoplasm] + CoA [mitochondrion] → tetracosanoyl-CoA [mitochondrion] + (R)-carnitine [mitochondrion] | several | 2.3.1.7 | RHTO_01064 and RHTO_01341 and RHTO_00095 | -
t_0024: mitochondrial carnitine acyltransferase (C22:0) | O-docosanoylcarnitine [mitochondrion] + 0.211239 prot_M7WWV0 [cytoplasm] + 0.223383 prot_M7WYG5 [cytoplasm] + 0.21988 prot_M7XD32 [cytoplasm] + CoA [mitochondrion] → docosanoyl-CoA [mitochondrion] + (R)-carnitine [mitochondrion] | several | 2.3.1.7 | RHTO_01064 and RHTO_01341 and RHTO_00095 | -
t_0023: mitochondrial carnitine acyltransferase (C20:0) | O-icosanoylcarnitine [mitochondrion] + 0.211239 prot_M7WWV0 [cytoplasm] + 0.223383 prot_M7WYG5 [cytoplasm] + 0.21988 prot_M7XD32 [cytoplasm] + CoA [mitochondrion] → icosanoyl-CoA [mitochondrion] + (R)-carnitine [mitochondrion] | several | 2.3.1.7 | RHTO_01064 and RHTO_01341 and RHTO_00095 | -
t_0022: mitochondrial carnitine acyltransferase (C18:0) | O-stearoylcarnitine [mitochondrion] + 0.211239 prot_M7WWV0 [cytoplasm] + 0.223383 prot_M7WYG5 [cytoplasm] + 0.21988 prot_M7XD32 [cytoplasm] + CoA [mitochondrion] → stearoyl-CoA [mitochondrion] + (R)-carnitine [mitochondrion] | several | 2.3.1.7 | RHTO_01064 and RHTO_01341 and RHTO_00095 | -
t_0021: mitochondrial carnitine acyltransferase (C16:0) | O-palmitoylcarnitine [mitochondrion] + 0.211239 prot_M7WWV0 [cytoplasm] + 0.223383 prot_M7WYG5 [cytoplasm] + 0.21988 prot_M7XD32 [cytoplasm] + CoA [mitochondrion] → palmitoyl-CoA [mitochondrion] + (R)-carnitine [mitochondrion] | several | 2.3.1.7 | RHTO_01064 and RHTO_01341 and RHTO_00095 | -